Teichoic acid biosynthesis - Lysinibacillus sp. CD3-6
KEGG pathway lyc00552
Organism: Lysinibacillus sp. CD3-6 (Prokaryotes > Bacteria > Bacilli > Lysinibacillus)
Projected from a reference pathway through KEGG orthologs, so not all of it need apply to this organism.
Class: Metabolism > Glycan biosynthesis and metabolism

Teichoic acids (TAs) are a class of cell surface glycopolymers found in the cell wall of Gram-positive bacteria. They are anionic polymers consisting of glycerol phosphate (GroP) or ribitol phosphate (RboP) repeat units linked by phosphodiester bonds. There are two types of teichoic acids: wall teichoic acid (WTA), which is attached to peptidoglycan by a disaccharide linkage unit, and lipoteichoic acid (LTA), which is attached to the plasma membrane by the Glc-DAG anchor. The repat units of both WTA and LTA may further be modified by glycosyl residues and/or D-alanine esters, generating structural variations.

## Reactions
  di-trans,poly-cis-Undecaprenyl diphosphate => di-trans,poly-cis-Undecaprenyl phosphate. di-trans,poly-cis-Undecaprenyl diphosphate + H2O <=> di-trans,poly-cis-Undecaprenyl phosphate + Orthophosphate (R05627, EC 3.6.1.27). Catalysed by undecaprenyl-diphosphatase: FH508_0001810, FH508_0019180.
  UDP-N-acetyl-D-glucosamine + di-trans,poly-cis-Undecaprenyl phosphate => N-Acetyl-alpha-D-glucosaminyl-diphospho-ditrans,octacis-undecaprenol. UDP-N-acetyl-D-glucosamine + di-trans,poly-cis-Undecaprenyl phosphate <=> N-Acetyl-alpha-D-glucosaminyl-diphospho-ditrans,octacis-undecaprenol + UMP (R12859, EC 2.7.8.33). Catalysed by UDP-GlcNAc:undecaprenyl-phosphate/decaprenyl-phosphate GlcNAc-1-phosphate transferase: FH508_0003140.
  N-Acetyl-alpha-D-glucosaminyl-diphospho-ditrans,octacis-undecaprenol + UDP-N-acetyl-D-mannosamine => N-Acetyl-beta-D-mannosaminyl-(1->4)-N-acetyl-alpha-D-glucosaminyl-diphospho-ditrans,octacis-undecaprenol. UDP-N-acetyl-D-mannosamine + N-Acetyl-alpha-D-glucosaminyl-diphospho-ditrans,octacis-undecaprenol <=> N-Acetyl-beta-D-mannosaminyl-(1->4)-N-acetyl-alpha-D-glucosaminyl-diphospho-ditrans,octacis-undecaprenol + UDP (R06129, EC 2.4.1.187). Catalysed by N-acetylglucosaminyldiphosphoundecaprenol N-acetyl-beta-D-mannosaminyltransferase: FH508_0002880.
  Phosphatidylglycerol + Glc2-DAG => GroP-Glc2DAG. Phosphatidylglycerol + Glc2-DAG <=> 1,2-Diacyl-sn-glycerol + GroP-Glc2DAG (R12900, EC 2.7.8.20). Catalysed by lipoteichoic acid synthase: FH508_0015540, FH508_0021005.
  Phosphatidylglycerol + GroP-Glc2DAG => Polyglycerolphosphate lipoteichoic acid. n Phosphatidylglycerol + GroP-Glc2DAG <=> n 1,2-Diacyl-sn-glycerol + Polyglycerolphosphate lipoteichoic acid (R12901). Catalysed by lipoteichoic acid synthase: FH508_0015540, FH508_0021005.
  Phosphatidylglycerol + GroP-Gal-Glc-DAG => Polyglycerolphosphate lipoteichoic acid. n Phosphatidylglycerol + GroP-Gal-Glc-DAG <=> n 1,2-Diacyl-sn-glycerol + Polyglycerolphosphate lipoteichoic acid (R12813). Catalysed by lipoteichoic acid synthase: FH508_0015540, FH508_0021005.

## Other genes on the map
  FH508_0003145: LCP family protein [K01005; EC 2.7.8.-]
  FH508_0011895: LCP family protein [K01005; EC 2.7.8.-]
  FH508_0013925: LCP family protein [K01005; EC 2.7.8.-]
